# Benzoate degradation - Pseudoalteromonas sp. MM1
KEGG pathway psmm00362
Organism: Pseudoalteromonas sp. MM1 (Prokaryotes > Bacteria > other Gammaproteobacteria > Pseudoalteromonas)
Derived from the reference map by orthology, which does not show that the pathway is active here.
Class: Metabolism > Xenobiotics biodegradation and metabolism

## Reactions
- Cyclohexane-1-carboxylate => trans-4-Hydroxycyclohexanecarboxylate. Cyclohexane-1-carboxylate + 2 Reduced ferredoxin + Oxygen + 2 H+ <=> trans-4-Hydroxycyclohexanecarboxylate + 2 Oxidized ferredoxin + H2O (R13327, EC 1.14.15.40). Catalysed by 3-phenylpropionate/trans-cinnamate dioxygenase ferredoxin reductase component: PspMM1_18420; ferredoxin, 2Fe-2S: fdx_1 (PspMM1_04180), fdx_2 (PspMM1_18430).
- 3-Oxoadipyl-CoA => Succinyl-CoA + Acetyl-CoA. Succinyl-CoA + Acetyl-CoA <=> CoA + 3-Oxoadipyl-CoA (R00829, EC 2.3.1.16). Catalysed by acetyl-CoA acyltransferase: fadA (PspMM1_00100), fadI (PspMM1_10350).
- 3-Hydroxypimeloyl-CoA => 3-Oxopimeloyl-CoA. 3-Hydroxypimeloyl-CoA + NAD+ <=> 3-Oxopimeloyl-CoA + NADH + H+ (R05305, EC 1.1.1.35). Catalysed by 3-hydroxyacyl-CoA dehydrogenase / enoyl-CoA hydratase / 3-hydroxybutyryl-CoA epimerase: fadJ (PspMM1_10360); 3-hydroxyacyl-CoA dehydrogenase / enoyl-CoA hydratase / 3-hydroxybutyryl-CoA epimerase / enoyl-CoA isomerase: fadB (PspMM1_00110).
- 3-Oxopimeloyl-CoA => Glutaryl-CoA. 3-Oxopimeloyl-CoA + CoA <=> Glutaryl-CoA + Acetyl-CoA (R05586, EC 2.3.1.16). Catalysed by acetyl-CoA acyltransferase: fadA, fadI.
- Crotonoyl-CoA => (S)-3-Hydroxybutanoyl-CoA. (S)-3-Hydroxybutanoyl-CoA <=> Crotonoyl-CoA + H2O (R03026, EC 4.2.1.17). Catalysed by 3-hydroxyacyl-CoA dehydrogenase / enoyl-CoA hydratase / 3-hydroxybutyryl-CoA epimerase: fadJ; 3-hydroxyacyl-CoA dehydrogenase / enoyl-CoA hydratase / 3-hydroxybutyryl-CoA epimerase / enoyl-CoA isomerase: fadB.
- Acetoacetyl-CoA => Acetyl-CoA. 2 Acetyl-CoA <=> CoA + Acetoacetyl-CoA (R00238, EC 2.3.1.16, 2.3.1.9). Catalysed by acetyl-CoA C-acetyltransferase: ivdA (PspMM1_15480); acetyl-CoA acyltransferase: fadA, fadI.
- Glutaconyl-1-CoA => Crotonoyl-CoA. Glutaconyl-1-CoA <=> Crotonoyl-CoA + CO2 (R03028, EC 1.3.8.6, 7.2.4.5). Catalysed by carboxybiotin decarboxylase: oadB (PspMM1_06430).
